One subsystem of output_orthofinder_from_IAI1 (PaulineGHG/aucomana), a genome-scale metabolic model of an organism or community that the file does not name: 4 reactions and 4 genes.

reaction | equation | compartment | EC | gene rule | PMID
nicotinamidase/pyrazinamidase | nicotinamide + H2O -> ammonium + nicotinate | cytosol | - | LF82_1676 | -
nicotinate phosphoribosyltransferase | nicotinate + ATP + 5-phospho-α-D-ribose 1-diphosphate + H2O -> β-nicotinate D-ribonucleotide + diphosphate + ADP + phosphate | cytosol | - | LF82_1677 | -
nicotinic acid mononucleotide adenylyltransferase, NAD(P)-dependent | β-nicotinate D-ribonucleotide + ATP + H+ -> diphosphate + nicotinate adenine dinucleotide | cytosol | - | LF82_1435 | -
NAD synthetase, NH3/glutamine-dependent | ATP + L-glutamine + nicotinate adenine dinucleotide + H2O -> H+ + L-glutamate + AMP + diphosphate + NAD+ | cytosol | - | LF82_1436 | -

Subsystem: NAD salvage pathway V (PNC V cycle)